Atrazine degradation in Lactiplantibacillus plantarum
Subsystem of Lactobacillus plantarum strain BDGP2 (Tjmoutinho/Lactobacillus), a genome-scale metabolic model of Lactiplantibacillus plantarum. It holds 4 reactions and 3 genes.
The model file names no subsystems; reactions are grouped by the subsystem or pathway that their identifiers have in BiGG, VMH, KEGG or MetaCyc, so a group may be only a fragment of its pathway.

reaction | equation | compartment | EC | gene rule | PMID
rxn04779_c: rxn04779 | H2O + H+ + Cyromazine ⇌ NH3 + N-Cyclopropylammeline | cytosol | 3.5.4.- | 1590_._549_._peg_._587 | -
rxn04780_c: rxn04780 | H2O + H+ + N-Cyclopropylammeline ⇌ NH3 + N-Cyclopropylammelide | cytosol | 3.5.4.- | 1590_._549_._peg_._587 | -
rxn04781_c: rxn04781 | H2O + H+ + N-Cyclopropylammelide ⇌ Cyanuric acid + Cyclopropylamine | cytosol | 3.5.4.- | 1590_._549_._peg_._587 | -
rxn03849_c: biuret amidohydrolase | H2O + Biuret ⇌ NH3 + Allophanate | cytosol | 3.5.1.84 | 1590_._549_._peg_._2029 or 1590_._549_._peg_._565 | -

Genes: 1590_._549_._peg_._587, 1590_._549_._peg_._2029, 1590_._549_._peg_._565